One subsystem of Mada106 (Talon-Jost/SynCom), a genome-scale metabolic model of an organism or community that the file does not name: 3 reactions and 10 genes.

reaction | equation | compartment | EC | gene rule | PMID
Ferulate:CoA ligase (AMP-forming) | ATP + CoA + Ferulate => PPi + H+ + AMP + Feruloyl-CoA | cytosol | 6.2.1.34 | gnl_DSMZ_unitig_0_quiver_consensus_1283061_1281646 or gnl_DSMZ_unitig_0_quiver_consensus_1560203_1558659 or gnl_DSMZ_unitig_0_quiver_consensus_211652_213187 or gnl_DSMZ_unitig_0_quiver_consensus_502254_503696 or gnl_DSMZ_unitig_0_quiver_consensus_905766_904294 | -
vanillin:NAD oxidoreductase | H2O + NAD + Vanillin => 2 H+ + NADH + Vanillate | cytosol | 1.2.1.67 | gnl_DSMZ_unitig_0_quiver_consensus_1021411_1022826 or gnl_DSMZ_unitig_0_quiver_consensus_1032980_1034398 or gnl_DSMZ_unitig_0_quiver_consensus_2459042_2457567 or gnl_DSMZ_unitig_0_quiver_consensus_2879809_2881311 or gnl_DSMZ_unitig_0_quiver_consensus_3071914_3070475 | -
Vanillin: NAD oxidoreductase (34dhbald) | H2O + NAD + Protocatechualdehyde <=> H+ + NADH + Protocatechuate | cytosol | 1.2.1.67 | gnl_DSMZ_unitig_0_quiver_consensus_1021411_1022826 or gnl_DSMZ_unitig_0_quiver_consensus_1032980_1034398 or gnl_DSMZ_unitig_0_quiver_consensus_2459042_2457567 or gnl_DSMZ_unitig_0_quiver_consensus_2879809_2881311 or gnl_DSMZ_unitig_0_quiver_consensus_3071914_3070475 | -

Genes: gnl_DSMZ_unitig_0_quiver_consensus_1283061_1281646, gnl_DSMZ_unitig_0_quiver_consensus_1560203_1558659, gnl_DSMZ_unitig_0_quiver_consensus_211652_213187, gnl_DSMZ_unitig_0_quiver_consensus_502254_503696, gnl_DSMZ_unitig_0_quiver_consensus_905766_904294, gnl_DSMZ_unitig_0_quiver_consensus_1021411_1022826, gnl_DSMZ_unitig_0_quiver_consensus_1032980_1034398, gnl_DSMZ_unitig_0_quiver_consensus_2459042_2457567, gnl_DSMZ_unitig_0_quiver_consensus_2879809_2881311, gnl_DSMZ_unitig_0_quiver_consensus_3071914_3070475

Subsystem: trans-caffeate degradation (aerobic)